Path2Models BMID000000140825: Reactions with no subsystem (part 3 of 4)
Organism: Selenomonas sputigena (strain ATCC 35185 / DSM 20758 / VPI D19B-28)
508 reactions and 312 genes.

- H2O + a trans tetradec-2-enoyl-[acp] ⇌ an (3R)-3-hydroxymyristoyl-[acp] in the intracellular. MNXR23879_i (EC 4.2.1.59), no gene assigned.
- a cis,cis-delta13,31-C50:2-[acp] + a malonyl-[acp] ⇌ a cis,cis-delta15,33-3-oxo-C52:2-[acp] + CO(2) + holo-[acyl-carrier protein] in the intracellular. MNXR64016_i (EC 2.3.1.179), encoded by MetaCyc_GCBU_1765_MONOMER.
- a cis,cis-delta11,23-3-oxo-C42:2-[acp] + CO(2) + holo-[acyl-carrier protein] ⇌ a cis,cis-delta9,21-C40:2-[acp] + a malonyl-[acp] in the intracellular. MNXR64070_i (EC 2.3.1.179), encoded by MetaCyc_GCBU_1765_MONOMER.
- a cis,cis-delta3,21-C40:2-[acp] + a malonyl-[acp] ⇌ a cis,cis-delta5,23-3-oxo-C42:2-[acp] + CO(2) + holo-[acyl-carrier protein] in the intracellular. MNXR64081_i (EC 2.3.1.179), encoded by MetaCyc_GCBU_1765_MONOMER.
- H(+) + holo-[acyl-carrier protein] + malonyl-CoA ⇌ CoA + a malonyl-[acp] in the intracellular. MNXR62017_i (EC 2.3.1.39), encoded by MetaCyc_GCBU_1769_MONOMER.
- a cis,cis-delta15,33-C52:2-[acp] + a malonyl-[acp] ⇌ a cis,cis-delta17,35-3-oxo-C54:2-[acp] + CO(2) + holo-[acyl-carrier protein] in the intracellular. MNXR64090_i (EC 2.3.1.179), encoded by MetaCyc_GCBU_1765_MONOMER.
- H(+) + a cis,cis-delta17,35-3-oxo-C54:2-[acp] + NADPH ⇌ a cis,cis-delta17,35-3-hydroxyC54:2-[acp] + NADP(+) in the intracellular. MNXR64025_i (EC 1.1.1.100), encoded by MetaCyc_GCBU_545_MONOMER or MetaCyc_GCBU_904_MONOMER or MetaCyc_GCBU_1768_MONOMER.
- H(+) + NADPH + a 3-oxo-octanoyl-[acp] ⇌ a (R)-3-hydroxyoctanoyl-[acp] + NADP(+) in the intracellular. MNXR23868_i (EC 1.1.1.100), no gene assigned.
- H2O + a trans oct-2-enoyl-[acp] ⇌ a (R)-3-hydroxyoctanoyl-[acp] in the intracellular. MNXR20007_i (EC 4.2.1.59), no gene assigned.
- H(+) + a cis,cis-delta9,21-3-oxo-C40:2-[acp] + NADPH ⇌ a cis,cis-delta9,21-3-hydroxyC40:2-[acp] + NADP(+) in the intracellular. MNXR64037_i (EC 1.1.1.100), encoded by MetaCyc_GCBU_545_MONOMER or MetaCyc_GCBU_904_MONOMER or MetaCyc_GCBU_1768_MONOMER.
- H(+) + NADPH + a 3-oxo-decanoyl-[acp] ⇌ NADP(+) + an (R)-3-hydroxydecanoyl-[acp] in the intracellular. MNXR23871_i (EC 1.1.1.100), no gene assigned.
- H2O + a trans-Δ2-decenoyl-[acp] ⇌ an (R)-3-hydroxydecanoyl-[acp] in the intracellular. MNXR20342_i (EC 4.2.1.59), no gene assigned.
- H(+) + a cis,cis-delta5,17-3-oxo-C36:2-[acp] + NADPH ⇌ a cis,cis-delta5,17-3-hydroxyC36:2[acp] + NADP(+) in the intracellular. MNXR64058_i (EC 1.1.1.100), encoded by MetaCyc_GCBU_545_MONOMER or MetaCyc_GCBU_904_MONOMER or MetaCyc_GCBU_1768_MONOMER.
- H(+) + NADPH + a 3-oxo-dodecanoyl-[acp] ⇌ a (R)-3-hydroxydodecanoyl-[acp] + NADP(+) in the intracellular. MNXR23874_i (EC 1.1.1.100), no gene assigned.
- H2O + a trans dodec-2-enoyl-[acp] ⇌ a (R)-3-hydroxydodecanoyl-[acp] in the intracellular. MNXR23875_i (EC 4.2.1.59), no gene assigned.
- H(+) + a cis,cis-delta11,23-3-oxo-C42:2-[acp] + NADPH ⇌ a cis,cis-delta11,23-3-hydroxyC42:2-[acp] + NADP(+) in the intracellular. MNXR64075_i (EC 1.1.1.100), encoded by MetaCyc_GCBU_545_MONOMER or MetaCyc_GCBU_904_MONOMER or MetaCyc_GCBU_1768_MONOMER.
- H(+) + (S)-2-hydroxy-2-ethyl-3-oxobutanoate + NADPH ⇌ (2R,3R)-2,3-dihydroxy-3-methylpentanoate + NADP(+) in the intracellular. MNXR3146_i (EC 1.1.1.86), encoded by MetaCyc_GCBU_1262_MONOMER.
- H(+) + NADPH + 3-oxo-docosapentaenoyl-CoA ⇌ NADP(+) + 3-hydroxy-docosapentaenoyl-CoA in the intracellular. MNXR62989_i (EC 1.1.1.100), encoded by MetaCyc_GCBU_545_MONOMER or MetaCyc_GCBU_904_MONOMER or MetaCyc_GCBU_1768_MONOMER.
- H(+) + NADPH + an acetoacetyl-[acp] ⇌ NADP(+) + a (R)-3-hydroxybutanoyl-[acp] in the intracellular. MNXR23861_i (EC 1.1.1.100), encoded by MetaCyc_GCBU_545_MONOMER or MetaCyc_GCBU_904_MONOMER or MetaCyc_GCBU_1768_MONOMER.
- H2O + a crotonyl-[acp] ⇌ a (R)-3-hydroxybutanoyl-[acp] in the intracellular. MNXR20006_i (EC 4.2.1.59), no gene assigned.
- H(+) + NADPH + 3-oxo-eicosatrienoyl-CoA ⇌ NADP(+) + 3-hydroxy-eicosatrienoyl-CoA in the intracellular. MNXR62733_i (EC 1.1.1.100), encoded by MetaCyc_GCBU_545_MONOMER or MetaCyc_GCBU_904_MONOMER or MetaCyc_GCBU_1768_MONOMER.
- a cis,cis-delta3,15-C34:2-[acp] + a malonyl-[acp] ⇌ a cis,cis-delta5,17-3-oxo-C36:2-[acp] + CO(2) + holo-[acyl-carrier protein] in the intracellular. MNXR64030_i (EC 2.3.1.179), encoded by MetaCyc_GCBU_1765_MONOMER.
- a cis,cis-delta11,23-C42:2-[acp] + a malonyl-[acp] ⇌ a cis,cis-delta13,25-3-oxo-C44:2-[acp] + CO(2) + holo-[acyl-carrier protein] in the intracellular. MNXR64046_i (EC 2.3.1.179), encoded by MetaCyc_GCBU_1765_MONOMER.
- a cis,cis-delta13,25-C44:2-[acp] + a malonyl-[acp] ⇌ a cis,cis-delta15,27-3-oxo-C46:2-[acp] + CO(2) + holo-[acyl-carrier protein] in the intracellular. MNXR64060_i (EC 2.3.1.179), encoded by MetaCyc_GCBU_1765_MONOMER.
- a cis,cis-delta17,29-C48:2-[acp] + a malonyl-[acp] ⇌ a cis,cis-delta19,31-3-oxo-C50:2-[acp] + CO(2) + holo-[acyl-carrier protein] in the intracellular. MNXR64087_i (EC 2.3.1.179), encoded by MetaCyc_GCBU_1765_MONOMER.
- a cis,cis-delta17,35-C54:2-[acp] + a malonyl-[acp] ⇌ a cis,cis-delta19,37-3-oxo-C56:2-[acp] + CO(2) + holo-[acyl-carrier protein] in the intracellular. MNXR64055_i (EC 2.3.1.179), encoded by MetaCyc_GCBU_1765_MONOMER.
- a cis,cis-delta7,19-C38:2-[acp] + a malonyl-[acp] ⇌ a cis,cis-delta9,21-3-oxo-C40:2-[acp] + CO(2) + holo-[acyl-carrier protein] in the intracellular. MNXR64023_i (EC 2.3.1.179), encoded by MetaCyc_GCBU_1765_MONOMER.
- CO(2) + a 3-oxo-dodecanoyl-[acp] + holo-[acyl-carrier protein] ⇌ a decanoyl-[acp] + a malonyl-[acp] in the intracellular. MNXR37883_i (EC 2.3.1.41), no gene assigned.
- H(+) + NADH(2-) + a trans-Δ2-decenoyl-[acp] ⇌ a decanoyl-[acp] + NAD(+) in the intracellular. MNXR23951_i (EC 1.3.1.9), no gene assigned.
- H(+) + NADH(2-) + a [2-oxoglutarate dehydrogenase E2 protein] N6-lipoyl-L-lysine ⇌ a [2-oxoglutarate dehydrogenase E2 protein] N6-dihydrolipoyl-L-lysine + NAD(+) in the intracellular. MNXR22917_i (EC 1.8.1.4), encoded by MetaCyc_GCBU_437_MONOMER.
- H(+) + NADH(2-) + a [lipoyl-carrier protein] N6-lipoyl-L-lysine ⇌ a [lipoyl-carrier protein] N6-dihydrolipoyl-L-lysine + NAD(+) in the intracellular. MNXR61473_i (EC 1.8.1.4), encoded by MetaCyc_GCBU_437_MONOMER.
- H(+) + NADH(2-) + a [glycine-cleavage complex H protein] N6-lipoyl-L-lysine ⇌ a [glycine-cleavage complex H protein] N6-dihydrolipoyl-L-lysine + NAD(+) in the intracellular. MNXR23378_i (EC 1.8.1.4), no gene assigned.
- a [glycine-cleavage complex H protein] N6-aminomethyldihydrolipoyl-L-lysine + (6S)-5,6,7,8-tetrahydrofolate ⇌ a [glycine-cleavage complex H protein] N6-dihydrolipoyl-L-lysine + NH4(+) + (6R)-5,10-methylenetetrahydrofolate in the intracellular. MNXR20390_i (EC 2.1.2.10), no gene assigned.
- (6R)-5,10-methylenetetrahydrofolate + H2O ⇌ formaldehyde + (6S)-5,6,7,8-tetrahydrofolate in the intracellular. R09093, no gene assigned. KEGG R09093.
- (6S)-5,6,7,8-tetrahydrofolate + N-formylmethionyl-tRNA(fMet) ⇌ 10-formyltetrahydrofolate(2-) + L-methionyl-tRNA(fMet) in the intracellular. MNXR62026_i (EC 2.1.2.9), encoded by MetaCyc_GCBU_1135_MONOMER.
- H(+) + a tRNA containing 5-methyluridine54 + (6S)-5,6,7,8-tetrahydrofolate + FAD ⇌ (6R)-5,10-methylenetetrahydrofolate + FADH2 + a tRNA uridine54 in the intracellular. MNXR61490_i (EC 2.1.1.74), encoded by MetaCyc_GCBU_1782_MONOMER.
- N-acetylmuramoyl-L-alanyl-D-isoglutaminyl-N-(β-D-asparatyl)-L-lysyl-D-alanine-diphosphoundecaprenyl-N-acetylglucosamine + NH4(+) ⇌ N-acetylmuramoyl-L-alanyl-D-isoglutaminyl-N-(β-D-asparaginyl)-L-lysyl-D-alanine-diphosphoundecaprenyl-N-acetylglucosamine + H2O in the intracellular. MNXR21402_i, no gene assigned.
- H(+) + a peptidoglycan dimer (tetrapeptide) + Undecaprenyl diphosphate ⇌ 2 N-acetylmuramoyl-L-alanyl-D-isoglutaminyl-N-(β-D-asparaginyl)-L-lysyl-D-alanine-diphosphoundecaprenyl-N-acetylglucosamine in the intracellular. MNXR62355_i (EC 2.4.1.129), encoded by MetaCyc_GCBU_429_MONOMER or MetaCyc_GCBU_1055_MONOMER or MetaCyc_GCBU_1143_MONOMER or MetaCyc_GCBU_2179_MONOMER.
- H(+) + N-acetylmuramoyl-L-alanyl-D-glutamyl-L-lysyl-D-alanine-diphosphoundecaprenyl-N-acetylglucosamine + NH4(+) ⇌ H(+) + N-acetylmuramoyl-L-alanyl-D-isoglutaminyl-L-lysyl-D-alanyl-diphosphoundecaprenyl-N-acetylglucosamine + H2O in the intracellular. MNXR21404_i, no gene assigned.
- H(+) + N-acetylmuramoyl-L-alanyl-D-isoglutaminyl-N-(β-D-asparatyl)-L-lysyl-D-alanine-diphosphoundecaprenyl-N-acetylglucosamine + ADP + phosphate ⇌ N-acetylmuramoyl-L-alanyl-D-isoglutaminyl-L-lysyl-D-alanyl-diphosphoundecaprenyl-N-acetylglucosamine + ATP + D-aspartate(1-) in the intracellular. MNXR21403_i (EC 6.3.1.12), no gene assigned.
- H2O + 4-aminoimidazole ⇌ 2 H(+) + NH4(+) + 4-imidazolone in the intracellular. MNXR37249_i (EC 3.5.4.8), no gene assigned.
- H(+) + H2O + 4-imidazolone ⇌ N-formimidoylglycine zwitterion in the intracellular. MNXR37275_i (EC 3.5.2.-), no gene assigned.
- 7 H(+) + nitrite + 6 a reduced cytochrome c552 ⇌ 6 an oxidized cytochrome c552 + NH4(+) + 2 H2O in the intracellular. MNXR24220_i (EC 1.7.2.2), encoded by MetaCyc_GCBU_618_MONOMER.
- 7 H(+) + nitrite + 6 a reduced c-type cytochrome ⇌ NH4(+) + 2 H2O + 6 ferricytochrome c in the intracellular. MNXR61471_i (EC 1.7.2.2), encoded by MetaCyc_GCBU_618_MONOMER.
- 2 H(+) + 2 a reduced c-type cytochrome + pyruvate ⇌ 2 ferricytochrome c + (R)-lactate in the intracellular. MNXR61920_i (EC 1.1.2.4), encoded by MetaCyc_GCBU_1975_MONOMER or MetaCyc_GCBU_2313_MONOMER.
- H(+) + NH4(+) ⇌ NH4(+) in the intracellular. MNXR24226_i, no gene assigned.
- H2O + monocarboxylic acid amide ⇌ H(+) + NH4(+) + fatty acid anion in the intracellular. Monocarboxylic acid amide amidohydrolase (EC 3.5.1.4), encoded by MetaCyc_GCBU_1256_MONOMER. KEGG R03909.
- H(+) + fatty acid anion + phosphate ⇌ acyl monophosphate + H2O in the intracellular. Acyl phosphate phosphohydrolase (EC 3.6.1.7), encoded by MetaCyc_GCBU_1091_MONOMER. KEGG R00539.
- H2O + a [protein]-L-glutamine ⇌ NH4(+) + peptidyl-glutamate in the intracellular. MNXR61902_i (EC 3.5.1.44), encoded by MetaCyc_GCBU_1715_MONOMER.
- 4 H(+) + H2O + 4 porphobilinogen(1-) ⇌ 4 H(+) + 4 NH4(+) + hydroxymethylbilane in the intracellular. MNXR37222_i (EC 2.5.1.61), encoded by MetaCyc_GCBU_371_MONOMER.
- H2O + uroporphyrinogen III(8-) ⇌ hydroxymethylbilane in the intracellular. MNXR32575_i (EC 4.2.1.75), encoded by MetaCyc_GCBU_370_MONOMER.
- H(+) + NADH(2-) + a trans oct-2-enoyl-[acp] ⇌ an octanoyl-[acp] + NAD(+) in the intracellular. MNXR23950_i (EC 1.3.1.9), no gene assigned.
- CO(2) + a 3-oxo-decanoyl-[acp] + holo-[acyl-carrier protein] ⇌ an octanoyl-[acp] + a malonyl-[acp] in the intracellular. MNXR37882_i (EC 2.3.1.41), no gene assigned.
- CO(2) + a 3-oxo-octanoyl-[acp] + holo-[acyl-carrier protein] ⇌ a malonyl-[acp] + a hexanoyl-[acp] in the intracellular. MNXR37881_i (EC 2.3.1.41), no gene assigned.
- CO(2) + a 3-oxo-hexanoyl-[acp] + holo-[acyl-carrier protein] ⇌ a butyryl-[acp] + a malonyl-[acp] in the intracellular. MNXR37880_i (EC 2.3.1.41), no gene assigned.
- H(+) + NADH(2-) + a crotonyl-[acp] ⇌ a butyryl-[acp] + NAD(+) in the intracellular. MNXR23948_i (EC 1.3.1.9), no gene assigned.
- H(+) + NADH(2-) + a trans hex-2-enoyl-[acp] ⇌ a hexanoyl-[acp] + NAD(+) in the intracellular. MNXR23949_i (EC 1.3.1.9), no gene assigned.
- 2 H(+) + 2-Methyl-4-amino-5-hydroxymethylpyrimidine diphosphate + 2-(2-carboxy-4-methylthiazol-5-yl)ethyl phosphate ⇌ diphosphate(3-) + CO(2) + thiamine(1+) monophosphate(2-) in the intracellular. MNXR62640_i (EC 2.5.1.3), encoded by MetaCyc_GCBU_2151_MONOMER.
- 2 H(+) + 2-Methyl-4-amino-5-hydroxymethylpyrimidine diphosphate + (R,Z)- 2-(2-carboxy-4-methylthiazol-5(2H)-ylidene)ethyl phosphate ⇌ diphosphate(3-) + CO(2) + thiamine(1+) monophosphate(2-) in the intracellular. MNXR62641_i (EC 2.5.1.3), encoded by MetaCyc_GCBU_2151_MONOMER.
- H(+) + pyruvate + a [pyruvate dehydrogenase E2 protein] N6-lipoyl-L-lysine ⇌ CO(2) + a [pyruvate dehydrogenase E2 protein] N6-S-acetyldihydrolipoyl-L-lysine in the intracellular. MNXR24112_i (EC 1.2.4.1), no gene assigned.
- Thiamine diphosphate + a [pyruvate dehydrogenase E2 protein] N6-S-acetyldihydrolipoyl-L-lysine ⇌ a [pyruvate dehydrogenase E2 protein] N6-lipoyl-L-lysine + 2-Hydroxyethyl-ThPP in the intracellular. MNXR62612_i, no gene assigned.
- pyruvate + 2-Hydroxyethyl-ThPP ⇌ H(+) + 2-acetyllactate + Thiamine diphosphate in the intracellular. 2-Acetolactate pyruvate-lyase (carboxylating) (EC 2.2.1.6), encoded by Selsp_0443 or Selsp_0445 or Selsp_0537 or Selsp_1227 or Selsp_1232. KEGG R03050, R04672.
- H(+) + AMP + Thiamine diphosphate ⇌ ATP + thiamine(1+) in the intracellular. MNXR57101_i (EC 2.7.6.2), encoded by MetaCyc_GCBU_1306_MONOMER.
- H2O + thiamine(1+) monophosphate(2-) ⇌ thiamine(1+) + phosphate in the intracellular. MNXR5047_i (EC 3.1.3.2), no gene assigned.
- H(+) + formate ⇌ CO(2) + H2 in the intracellular. R09094, encoded by MetaCyc_GCBU_154_MONOMER. KEGG R09094.
- glycine + a [glycine-cleavage complex H protein] N6-lipoyl-L-lysine ⇌ a [glycine-cleavage complex H protein] N6-aminomethyldihydrolipoyl-L-lysine + CO(2) in the intracellular. MNXR20389_i (EC 1.4.4.2), no gene assigned.
- H(+) + 2-carboxyl-cerotoyl-CoA ⇌ hexacosanoyl-CoA + CO(2) in the intracellular. MNXR64061_i (EC 6.4.1.3), encoded by MetaCyc_GCBU_515_MONOMER.
- H(+) + a 2(R)-hydroperoxy fatty acid ⇌ CO(2) + H2O + fatty aldehyde in the intracellular. MNXR63219_i, no gene assigned.
- 2 H(+) + reduced ferredoxin ⇌ oxidized ferredoxin + H2 in the intracellular. hydrogen:ferredoxin oxidoreductase (EC 1.12.7.2, 1.12.99.-), encoded by MetaCyc_GCBU_1561_MONOMER. KEGG R00019.
- 2 H(+) + ferrocytochrome c3 ⇌ an oxidized cytochrome c3 + 2 H2 in the intracellular. MNXR61916_i (EC 1.12.2.1), encoded by MetaCyc_GCBU_120_MONOMER.
- 2 H(+) + H2 + a menaquinone ⇌ 2 H(+) + a menaquinol in the intracellular. MNXR63898_i (EC 1.12.99.6), encoded by MetaCyc_GCBU_119_MONOMER.
- protoporphyrinogen(2-) + 3 a menaquinone ⇌ 3 a menaquinol + Protoporphyrin in the intracellular. MNXR63934_i (EC 1.3.5.3), no gene assigned.
- succinate(2-) + a menaquinone ⇌ a menaquinol + fumarate(2-) in the intracellular. MNXR52112_i (EC 1.3.5.4), encoded by MetaCyc_GCBU_1644_MONOMER.
- L-canavanine + fumarate(2-) ⇌ canavaninosuccinate in the intracellular. MNXR22505_i (EC 4.3.2.1), encoded by MetaCyc_GCBU_1064_MONOMER.
- diphosphate(3-) + AMP + MONOMER0-4166 + phosphate ⇌ carbamoyl phosphate(2-) + EG10487-MONOMER + ATP in the intracellular. MNXR24304_i (EC 2.1.3.-), encoded by MetaCyc_GCBU_934_MONOMER.
- 2 H(+) + diphosphate(3-) + AMP + a [tRNAIle2]-2-lysidine34 ⇌ a [tRNAIle2]-cytidine34 + ATP + L-lysinium(1+) in the intracellular. MNXR63196_i (EC 6.3.4.19), encoded by MetaCyc_GCBU_884_MONOMER.
- 4-hydroxybenzoate + all-trans-Heptaprenyl diphosphate ⇌ diphosphate(3-) + 3-heptaprenyl-4-hydroxybenzoate in the intracellular. MNXR63715_i (EC 2.5.1.39), encoded by MetaCyc_GCBU_857_MONOMER.
- H(+) + diphosphate(3-) + 3-decaprenyl-4-hydroxybenzoate ⇌ 4-hydroxybenzoate + all-trans-decaprenyl diphosphate in the intracellular. MNXR56197_i (EC 2.5.1.39), encoded by MetaCyc_GCBU_857_MONOMER.
- 4-hydroxybenzoate + a polyisoprenyl diphosphate ⇌ diphosphate(3-) + a 4-hydroxy-3-polyprenylbenzoate in the intracellular. MNXR21421_i (EC 2.5.1.39), encoded by MetaCyc_GCBU_857_MONOMER.
- H(+) + MoO2-molybdopterin cofactor + GTP ⇌ diphosphate(3-) + Mo(VI)-molybdopterin guanine dinucleotide in the intracellular. MNXR63860_i (EC 2.7.7.77), encoded by MetaCyc_GCBU_730_MONOMER.
- a biotinylated [BCCP monomer] + diphosphate(3-) + AMP ⇌ a [biotin-carboxyl-carrier protein monomer] + ATP + biotin in the intracellular. MNXR20176_i (EC 6.3.4.15), encoded by MetaCyc_GCBU_1436_MONOMER.
- 2 diphosphate(3-) + c-di-GMP(2-) ⇌ 2 GTP in the intracellular. GTP:GTP guanylyltransferase (EC 2.7.7.65), encoded by MetaCyc_GCBU_223_MONOMER or MetaCyc_GCBU_239_MONOMER or MetaCyc_GCBU_694_MONOMER or MetaCyc_GCBU_1284_MONOMER or MetaCyc_GCBU_1619_MONOMER or MetaCyc_GCBU_2340_MONOMER or MetaCyc_GCBU_2343_MONOMER. KEGG R08057.
- Dimethylallyl diphosphate + polynucleotide ⇌ diphosphate(3-) + a tRNA containing N6-dimethylallyladenosine in the intracellular. MNXR63935_i (EC 2.5.1.75), encoded by MetaCyc_GCBU_1304_MONOMER.
- Geranylgeranyl diphosphate + 3 Isopentenyl diphosphate ⇌ 3 diphosphate(3-) + all-trans-Heptaprenyl diphosphate in the intracellular. MNXR62383_i (EC 2.5.1.-), encoded by MetaCyc_GCBU_261_MONOMER.
- 2-Amino-4-hydroxy-6-hydroxymethyl-7,8-dihydropteridine diphosphate + 4-(β-D-ribofuranosyl)aminobenzene-5'-phosphate ⇌ 2 H(+) + diphosphate(3-) + 7,8-H2pterin-6-yl-methyl-4-(β-D-ribofuranosyl)aminobenzene 5'-phosphate in the intracellular. MNXR55232_i, encoded by MetaCyc_GCBU_1786_MONOMER.
- sucrose + 3'-phospho-L-histidine ⇌ a [protein]-L-histidine + sugar phosphate in the intracellular. MNXR61610_i (EC 2.7.1.69), encoded by MetaCyc_GCBU_1121_MONOMER or MetaCyc_GCBU_2081_MONOMER.
- Ubiquinone-8 + sn-glycerol 3-phosphate(2-) ⇌ ubiquinol-8 + glycerone phosphate in the intracellular. MNXR55516_i (EC 1.1.5.3, 1.1.99.5), encoded by MetaCyc_GCBU_1965_MONOMER or MetaCyc_GCBU_1963_MONOMER or MetaCyc_GCBU_1964_MONOMER.
- glycerone phosphate + an electron-transfer-related quinol ⇌ an electron-transfer-related quinone + sn-glycerol 3-phosphate(2-) in the intracellular. MNXR49865_i (EC 1.1.5.3), encoded by MetaCyc_GCBU_1965_MONOMER or MetaCyc_GCBU_1963_MONOMER or MetaCyc_GCBU_1964_MONOMER.
- sn-glycerol 1-phosphate(2-) + a diacylglycerol prolipoprotein ⇌ a prolipoprotein + sn-glycerol 3-phosphate(2-) in the intracellular. MNXR63856_i, encoded by MetaCyc_GCBU_1200_MONOMER.
- NADH(2-) + H2O ⇌ (6S)-6beta-hydroxy-1,4,5,6-tetrahydronicotinamide adenine dinucleotide in the intracellular. MNXR22348_i, no gene assigned.
- NADH(2-) + H2O ⇌ (6R)-6beta-hydroxy-1,4,5,6-tetrahydronicotinamide adenine dinucleotide in the intracellular. MNXR22349_i, no gene assigned.
- H(+) + ascorbate + L-dehydroascorbate ⇌ 2 Ascorbate radical in the intracellular. MNXR57496_i (EC 1.11.1.11), no gene assigned.
- 2 H2O + 2 Ascorbate radical ⇌ 2 H(+) + 2 ascorbate + hydrogen peroxide in the intracellular. MNXR56782_i (EC 1.11.1.11), no gene assigned.
- H(+) + 2 ascorbate + hydrogen peroxide ⇌ ascorbate + 2 H2O + L-dehydroascorbate in the intracellular. MNXR22154_i (EC 1.11.1.11), no gene assigned.
- H(+) + H2O + L-dehydroascorbate ⇌ dehydroascorbate (bicyclic form) in the intracellular. MNXR22392_i, no gene assigned.
- H(+) + 2,3-diketogulonate ⇌ dehydroascorbate (bicyclic form) in the intracellular. MNXR22391_i, no gene assigned.
- 3 H(+) + L-threonate + oxalate(2-) ⇌ hydrogen peroxide + dehydroascorbate (bicyclic form) in the intracellular. MNXR22393_i, no gene assigned.
- 3 H(+) + cyclic-2,3-O-oxalyl-L-threonate ⇌ dehydroascorbate (bicyclic form) in the intracellular. MNXR22397_i, no gene assigned.
- H(+) + succinate(2-) + cystathionine ⇌ L-cysteine zwitterion + O-succinyl-L-homoserinate(1-) in the intracellular. R02508 (EC 2.5.1.48), encoded by Selsp_2207. KEGG R02508.
- CoA + O-succinyl-L-homoserinate(1-) ⇌ L-homoserine zwitterion + succinyl-CoA in the intracellular. MNXR61980_i (EC 2.3.1.46), encoded by MetaCyc_GCBU_449_MONOMER.
- ADP + phosphate + succinyl-CoA ⇌ CoA + succinate(2-) + ATP in the intracellular. MNXR64187_i (EC 6.2.1.5), encoded by MetaCyc_GCBU_1570_MONOMER or MetaCyc_GCBU_1571_MONOMER.
- (R)-methylmalonyl-CoA ⇌ succinyl-CoA in the intracellular. MNXR62033_i (EC 5.4.99.2), encoded by MetaCyc_GCBU_511_MONOMER or MetaCyc_GCBU_937_MONOMER or MetaCyc_GCBU_938_MONOMER.
- a 5,10-methylene-tetrahydrofolate + ATP + L-glutamate ⇌ a 5,10-methylene-tetrahydrofolate + ADP + phosphate in the intracellular. MNXR37935_i (EC 6.3.2.17), encoded by MetaCyc_GCBU_508_MONOMER.
- ATP + an N10-formyl-tetrahydrofolate + L-glutamate ⇌ ADP + an N10-formyl-tetrahydrofolate + phosphate in the intracellular. MNXR37110_i (EC 6.3.2.17), encoded by MetaCyc_GCBU_508_MONOMER.
- ADP + an N10-formyl-tetrahydrofolate + phosphate ⇌ a tetrahydrofolate-glutamate + ATP + formate in the intracellular. MNXR22734_i (EC 6.3.4.3), encoded by MetaCyc_GCBU_859_MONOMER.
- H(+) + N(2)-formyl-N(1)-(5-phospho-D-ribosyl)glycinamide(2-) + ADP + phosphate ⇌ ATP + formate + N(1)-(5-phospho-D-ribosyl)glycinamide(1-) in the intracellular. glycinamide ribonucleotide transformylase (EC 2.1.2.-), no gene assigned. KEGG R06974.
- H2O + GTP ⇌ H(+) + formate + 7,8-dihydroneopterin 3'-triphosphate(4-) in the intracellular. GTP 7,8-8,9-dihydrolase (EC 3.5.4.16), encoded by MetaCyc_GCBU_235_MONOMER or MetaCyc_GCBU_1148_MONOMER. KEGG R00424.
- H2O + formyl-L-methionyl peptide ⇌ H(+) + formate + methionyl peptide in the intracellular. Formyl-L-methionyl peptide amidohydrolase (EC 3.5.1.88), encoded by MetaCyc_GCBU_1134_MONOMER. KEGG R05635.
- formate + propanoyl-CoA ⇌ CoA + 2-oxobutanoate in the intracellular. MNXR61996_i (EC 2.3.1.-), encoded by MetaCyc_GCBU_2305_MONOMER.
- a tetrahydrofolate-glutamate + ATP + L-glutamate ⇌ a tetrahydrofolate-glutamate + ADP + phosphate in the intracellular. MNXR37108_i (EC 6.3.2.17), encoded by MetaCyc_GCBU_508_MONOMER.
- thioredoxin + a protein-L-methionine-(R)-S-oxide ⇌ thioredoxin disulfide + H2O + L-methionine zwitterion in the intracellular. MNXR61474_i (EC 1.8.4.12), encoded by MetaCyc_GCBU_1989_MONOMER.
- thioredoxin + ribonucleoside triphosphate ⇌ thioredoxin disulfide + H2O + 2'-deoxyribonucleoside triphosphate in the intracellular. 2'-Deoxyribonucleoside triphosphate:oxydized-thioredoxin 2'-oxidoreductase (EC 1.17.4.2), encoded by MetaCyc_GCBU_2206_MONOMER. KEGG R04315.
- H(+) + ATP + ribonucleoside diphosphate ⇌ ribonucleoside triphosphate + ADP in the intracellular. ATP:nucleoside-diphosphate phosphotransferase (EC 2.7.4.6), encoded by MetaCyc_GCBU_1266_MONOMER. KEGG R00331.
- a polycistronic tRNA precursor ⇌ a polycistronic tRNA precursor + a tRNA precursor with a 5' extension and a long 3' trailer in the intracellular. MNXR24306_i (EC 3.1.26.12), encoded by MetaCyc_GCBU_436_MONOMER.
- H2O + a peptide with a leader sequence ⇌ a leader sequence + a peptide in the intracellular. MNXR61786_i (EC 3.4.21.89), encoded by MetaCyc_GCBU_589_MONOMER.
- H2O + a O-sialoglycoprotein ⇌ a peptide in the intracellular. MNXR61809_i (EC 3.4.24.57), encoded by MetaCyc_GCBU_561_MONOMER.
- H2O + peptidoglycan ⇌ N-acetylmuramate + a peptide in the intracellular. MNXR61806_i (EC 3.4.24.32, 3.5.1.28), encoded by MetaCyc_GCBU_2098_MONOMER or MetaCyc_GCBU_1753_MONOMER.
- ATP + protein polypeptide chain ⇌ a phosphoprotein + ADP in the intracellular. ATP:protein phosphotransferase (EC 2.7.1.13, 2.7.11.1, 2.7.11.10, 2.7.11.11, 2.7.11.12, 2.7.11.13, 2.7.11.17, 2.7.11.21, 2.7.11.22, 2.7.11.24, 2.7.11.25, 2.7.11.30, 2.7.11.8, 2.7.11.9, 2.7.12.1, 2.7.12.2), encoded by MetaCyc_GCBU_218_MONOMER or MetaCyc_GCBU_1583_MONOMER or MetaCyc_GCBU_2204_MONOMER. KEGG R00162.
- 2 H(+) + acetate + L-selenocysteine zwitterion ⇌ H(+) + O-acetyl-L-serine zwitterion + hydrogen selenide in the intracellular. O3-Acetyl-L-serine acetate-lyase (adding hydrogen sulfide) (EC 2.5.1.47), encoded by MetaCyc_GCBU_495_MONOMER or MetaCyc_GCBU_620_MONOMER. KEGG R03601.
- 2 a biotinylated [BCCP monomer] ⇌ a biotinylated [BCCP dimer] in the intracellular. MNXR22800_i, no gene assigned.
- phosphate + propanoyl-CoA ⇌ CoA + propanoyl phosphate in the intracellular. MNXR62082_i (EC 2.3.1.-), encoded by MetaCyc_GCBU_1771_MONOMER.
- pyruvate + hydroxylamine ⇌ H2O + pyruvate oxime in the intracellular. MNXR22557_i, no gene assigned.
- isocitrate(3-) ⇌ citrate in the intracellular. citrate hydroxymutase (EC 4.2.1.3), encoded by Selsp_2185. KEGG R01324.
- (2S)-2-isopropylmalate(2-) ⇌ (2R,3S)-3-isopropylmalate(2-) in the intracellular. 3-isopropylmalate dehydratase (EC 4.2.1.33), encoded by Selsp_1230 or Selsp_1229. KEGG R10170.
- H2O + a nucleoside 2',3'-cyclic phosphate ⇌ H(+) + nucleoside 3'-phosphate in the intracellular. Nucleoside-2',3'-cyclic-phosphate 3'-nucleotidohydrolase (EC 3.1.4.16), encoded by MetaCyc_GCBU_1422_MONOMER. KEGG R03423.
- double-stranded DNA ⇌ a 5'-phosphooligonucleotide in the intracellular. MNXR63859_i (EC 3.1.11.5), encoded by MetaCyc_GCBU_363_MONOMER or MetaCyc_GCBU_1226_MONOMER.
- an AP(apurinic or apyrimidinic) site created by glycosylic bond cleavage ⇌ AP site removed from DNA in the intracellular. MNXR19648_i (EC 3.1.21.2), encoded by MetaCyc_GCBU_1201_MONOMER.
- a 16S rRNA pseudouridine516 ⇌ a 16S rRNA uridine516 in the intracellular. MNXR9196_i (EC 5.4.99.19), encoded by MetaCyc_GCBU_1281_MONOMER.
- ATP + cob(I)yrinate a,c-diamide ⇌ adenosylcob(III)yrinate a,c-diamide + triphosphate(4-) in the intracellular. MNXR62102_i (EC 2.5.1.17), encoded by MetaCyc_GCBU_1265_MONOMER or MetaCyc_GCBU_1617_MONOMER or MetaCyc_GCBU_1189_MONOMER.
- AMP + RNase II substrate with no poly-A tail ⇌ RNase II poly-A substrate mRNA in the intracellular. MNXR24324_i (EC 3.1.13.1), encoded by MetaCyc_GCBU_289_MONOMER.
- H2O + a protein L-serine phosphate ⇌ a [protein]-L-serine + phosphate in the intracellular. MNXR24087_i (EC 3.1.3.-), encoded by MetaCyc_GCBU_771_MONOMER or MetaCyc_GCBU_1141_MONOMER.